One subsystem of Path2Models BMID000000142709, a genome-scale metabolic model of Methylophaga sp. (strain JAM7): 20 reactions and 12 genes.
The model assigns no subsystems; reactions are grouped by the KEGG pathway of their KEGG reaction, so a group may be only a fragment of its pathway. Arrows are two-way because the pipeline did not curate directions.

1. S-adenosyl-L-methionine:3-(all-trans-octaprenyl)benzene-1,2-diol 2-O-methyltransferase, EC 2.1.1.222, 2.1.1.64
   H(+) + 2-methoxy-6-(all-trans-octaprenyl)phenol + S-adenosyl-L-homocysteine <-> S-adenosyl-L-methionine + 3-(all-trans-octaprenyl)benzene-1,2-diol  (intracellular)
   Genes: Q7C_985

2. R04987, EC 1.14.13.-
   3-(all-trans-octaprenyl)benzene-1,2-diol + H2O + NADP(+) <-> H(+) + 2-octaprenylphenol + dioxygen + NADPH  (intracellular)
   Genes: Q7C_2373

3. 3-octaprenyl-4-hydroxybenzoate carboxy-lyase, EC 4.1.1.-
   H(+) + 4-hydroxy-3-octaprenylbenzoate <-> CO(2) + 2-octaprenylphenol  (intracellular)
   Genes: Q7C_1470 or Q7C_2371

4. 4-hydroxy-3-polyprenylbenzoate carboxy-lyase, EC 4.1.1.-
   H(+) + 4-Hydroxy-3-polyprenylbenzoate <-> CO(2) + 2-Polyprenylphenol  (intracellular)
   Genes: Q7C_1470 or Q7C_2371

5. 2-polyprenylphenol,NADPH:oxygen oxidoreductase (6-hydroxylating)
   H2O + NADP(+) + 2-Polyprenyl-6-hydroxyphenol <-> H(+) + dioxygen + 2-Polyprenylphenol + NADPH  (intracellular)
   Genes: Q7C_2373

6. R08775, EC 1.14.13.-
   H2O + NADP(+) + 2-Polyprenyl-3-methyl-5-hydroxy-6-methoxy-1,4-benzoquinone <-> H(+) + dioxygen + NADPH + 2-Polyprenyl-3-methyl-6-methoxy-1,4-benzoquinone  (intracellular)
   Genes: Q7C_1021

7. R08774, EC 2.1.1.201
   S-adenosyl-L-homocysteine + 2-Polyprenyl-3-methyl-6-methoxy-1,4-benzoquinone <-> S-adenosyl-L-methionine + 2-Polyprenyl-6-methoxy-1,4-benzoquinone  (intracellular)
   Genes: Q7C_2375

8. R08773, EC 1.14.13.-
   H2O + 2-Polyprenyl-6-methoxy-1,4-benzoquinone <-> dioxygen + 2-Polyprenyl-6-methoxyphenol  (intracellular)
   Genes: Q7C_1236

9. S-adenosyl-L-methionine:3-polyprenylcatechol 1-O-methyltransferase, EC 2.1.1.222
   H(+) + S-adenosyl-L-homocysteine + 2-Polyprenyl-6-methoxyphenol <-> S-adenosyl-L-methionine + 2-Polyprenyl-6-hydroxyphenol  (intracellular)
   Genes: Q7C_985

10. R08781, EC 2.1.1.114, 2.1.1.64
   S-adenosyl-L-homocysteine + Ubiquinone <-> S-adenosyl-L-methionine + 2-Polyprenyl-3-methyl-5-hydroxy-6-methoxy-1,4-benzoquinone  (intracellular)
   Genes: Q7C_985

11. R05614, EC 2.1.1.64
   H(+) + S-adenosyl-L-homocysteine + Ubiquinone-8 <-> S-adenosyl-L-methionine + 5-hydroxy-6-methoxy-3-methyl-2-octaprenyl-1,4-benzoquinone  (intracellular)
   Genes: Q7C_985

12. R06859, EC 2.1.1.163
   H(+) + Phylloquinone + S-adenosyl-L-homocysteine <-> S-adenosyl-L-methionine + demethylphylloquinone  (intracellular)
   Genes: Q7C_2375

13. S-adenosyl-L-methione:demethylmenaquinone methyltransferase, EC 2.1.1.163
   H(+) + S-adenosyl-L-homocysteine + Menaquinone <-> S-adenosyl-L-methionine + 2-Demethylmenaquinone  (intracellular)
   Genes: Q7C_2375

14. methyltransferase, EC 2.1.1.163, 2.1.1.201
   H(+) + S-adenosyl-L-homocysteine + 2-Octaprenyl-3-methyl-6-methoxy-1,4-benzoquinone <-> S-adenosyl-L-methionine + 6-methoxy-2-octaprenyl-1,4-benzoquinone  (intracellular)
   Genes: Q7C_2375

15. R04989, EC 1.14.13.-
   2-methoxy-6-(all-trans-octaprenyl)phenol + dioxygen + NADPH <-> 6-methoxy-2-octaprenyl-1,4-benzoquinone + H2O + NADP(+)  (intracellular)
   Genes: Q7C_1236

16. R04984, EC 1.14.13.-
   H(+) + H2O + NADP(+) + 2-Hexaprenyl-3-methyl-5-hydroxy-6-methoxy-1,4-benzoquinone <-> H(+) + dioxygen + NADPH + 2-Hexaprenyl-3-methyl-6-methoxy-1,4-benzoquinone  (intracellular)
   Genes: Q7C_1021

17. L-tyrosine:2-oxoglutarate aminotransferase, EC 2.6.1.1, 2.6.1.5, 2.6.1.57, 2.6.1.9
   2-oxoglutarate + L-tyrosine zwitterion <-> 3-(4-hydroxyphenyl)pyruvate + L-glutamate  (intracellular)
   Genes: Q7C_362 or Q7C_1637 or Q7C_466

18. chorismate pyruvate-lyase (4-hydroxybenzoate-forming), EC 4.1.3.40
   4-hydroxybenzoate + pyruvate <-> chorismate(2-)  (intracellular)
   Genes: Q7C_1322

19. Polyisopentenylpyrolinate:4-hydroxybenzoate nonaprenyltransferase, EC 2.5.1.-, 2.5.1.39
   H(+) + diphosphate(3-) + 4-Hydroxy-3-polyprenylbenzoate <-> 4-hydroxybenzoate + all-trans-Polyprenyl diphosphate  (intracellular)
   Genes: Q7C_1321

20. all-trans-octaprenyl-diphosphate:4-hydroxybenzoate 3-octaprenyltransferase, EC 2.5.1.-, 2.5.1.39
   4-hydroxybenzoate + all-trans-Octaprenyl diphosphate <-> diphosphate(3-) + 4-hydroxy-3-octaprenylbenzoate  (intracellular)
   Genes: Q7C_1321

Subsystem: Ubiquinone and other terpenoid-quinone biosynthesis